aerobic respiration III (alternative oxidase pathway) in Ectocarpus
Subsystem of 16bestgem Ectocarpus sp6 SP, a genome-scale metabolic model of Ectocarpus. It holds 3 reactions and 50 genes.

1. NADH dehydrogenase (ubiquinone-8 )
   NADH [cytosol] + a ubiquinone [cytosol] + 5 H+ [cytosol] ⇌ 4 H+ [extracellular] + NAD+ [cytosol] + a ubiquinol [cytosol]
   Genes: (Ecto_sp6_S_contig2_6082_1) or (Ecto_sp6_S_contig62_15070_1) or (Ecto_sp6_S_contig38_10933_1) or (Ecto_sp6_S_contig40_11714_1) or (Ecto_sp6_S_contig7_16145_1) or (Ecto_sp6_S_contig328_9836_1 and Ecto_sp6_S_contig323_9813_1) or (Ecto_sp6_S_contig28_8480_1) or (Ecto_sp6_S_contig51_13545_1) or (Ecto_sp6_S_contig24_7415_1) or (Ecto_sp6_S_contig328_9835_1) or (Ecto_sp6_S_contig35_10482_1) or (Ecto_sp6_S_contig8_16985_1) or (Ecto_sp6_S_contig52_13695_1) or (Ecto_sp6_S_contig328_9838_1) or (Ecto_sp6_S_contig34_10163_1) or (Ecto_sp6_S_contig75_16633_1) or (Ecto_sp6_S_contig2_5982_1) or (Ecto_sp6_S_contig2_5957_1) or (Ecto_sp6_S_contig81_17354_1 and Ecto_sp6_S_contig81_17353_1) or (Ecto_sp6_S_contig2_5789_1) or (Ecto_sp6_S_contig27_8144_1) or (Ecto_sp6_S_contig21_6575_1) or (Ecto_sp6_S_contig1_4_1) or (Ecto_sp6_S_contig26_8003_1) or (Ecto_sp6_S_contig61_14935_1 and Ecto_sp6_S_contig2_5789_1 and Ecto_sp6_S_contig41_11965_1) or (Ecto_sp6_S_contig323_9820_1) or (Ecto_sp6_S_contig7_15854_1) or (Ecto_sp6_S_contig39_11131_1) or (Ecto_sp6_S_contig108_1167_1 and Ecto_sp6_S_contig185_5356_1) or (Ecto_sp6_S_contig328_9839_1 and Ecto_sp6_S_contig2_6084_1) or (Ecto_sp6_S_contig41_11965_1) or (Ecto_sp6_S_contig42_12146_1) or (Ecto_sp6_S_contig61_14935_1) or (Ecto_sp6_S_contig17_4793_1) or (Ecto_sp6_S_contig328_9839_1) or (Ecto_sp6_S_contig81_17353_1) or (Ecto_sp6_S_contig2_6084_1) or (Ecto_sp6_S_contig9_18226_1 and Ecto_sp6_S_contig9_18225_1) or (Ecto_sp6_S_contig20_6103_1) or (Ecto_sp6_S_contig131_2913_1 and Ecto_sp6_S_contig190_5609_1) or (Ecto_sp6_S_contig122_2319_1)

2. cyanide-insensitive oxidase
   2 a ubiquinol + dioxygen → 2 a ubiquinone + 2 H2O  (cytosol)
   Genes: (Ecto_sp6_S_contig6_14833_1) or (Ecto_sp6_S_contig46_12641_1)

3. succinate dehydrogenase (irreversible)
   a ubiquinone + succinate → a ubiquinol + fumarate  (cytosol)
   Genes: (Ecto_sp6_S_contig11_1223_1) or (Ecto_sp6_S_contig37_10780_1) or (Ecto_sp6_S_contig40_11707_1) or (Ecto_sp6_S_contig6_14709_1) or (Ecto_sp6_S_contig81_17373_1)